Pathway: Mycolic acid biosynthesis - Cedecea neteri M006
KEGG pathway cem00074
Organism: Cedecea neteri M006 (Prokaryotes > Bacteria > Enterobacteria > Cedecea)
Derived from the reference map by orthology, which does not show that the pathway is active here.
Class: Metabolism > Lipid metabolism

Reactions:
Acetyl-CoA => Malonyl-CoA. ATP + Acetyl-CoA + HCO3- <=> ADP + Orthophosphate + Malonyl-CoA (R00742, EC 6.4.1.2). Catalysed by acetyl-CoA/propionyl-CoA/long-chain acyl-CoA carboxylase, biotin carboxylase, biotin carboxyl carrier protein: LH23_22100.
Malonyl-CoA + Acyl-carrier protein => Malonyl-[acyl-carrier protein]. Malonyl-CoA + Acyl-carrier protein <=> CoA + Malonyl-[acyl-carrier protein] (R01626, EC 2.3.1.39). Catalysed by [acyl-carrier-protein] S-malonyltransferase: LH23_13710.
Very-long-chain acyl-CoA => Very-long-chain alpha-carboxyacyl-CoA. ATP + Very-long-chain acyl-CoA + HCO3- <=> ADP + Orthophosphate + Very-long-chain alpha-carboxyacyl-CoA (R13256, EC 6.4.1.-). Catalysed by acetyl-CoA/propionyl-CoA/long-chain acyl-CoA carboxylase, biotin carboxylase, biotin carboxyl carrier protein: LH23_22100.
Apo-[acyl-carrier protein] => Acyl-carrier protein. CoA + Apo-[acyl-carrier protein] <=> Adenosine 3',5'-bisphosphate + Acyl-carrier protein (R01625, EC 2.7.8.7). Catalysed by holo-[acyl-carrier protein] synthase: acpS (LH23_00190).

Other genes on the map:
LH23_11250: acyl carrier protein [K02078]
LH23_11255: acyl carrier protein [K02078]
LH23_13720: acyl carrier protein [K02078]
